Model Exported from COBRA Toolbox (emilpaulitz/PCM): MetaCyc:glyoxylate cycle
Organism: an organism or community that the file does not name
3 reactions and 2 genes.

reaction | equation | compartment | EC | gene rule | PMID
(S)-malate:NAD+ oxidoreductase | NAD+ + Malate <=> NADH + Oxaloacetate + H+, proton | chloroplast | 1.1.1.37 | ATIshikawa_3G43050 | -
acetyl-CoA:oxaloacetate C-acetyltransferase (thioester-hydrolysing) | H2O, water + [FA0705] CoA 2:0 [Acetyl coenzyme A] + Oxaloacetate => CoA + H+, proton + Citrate | chloroplast | 2.3.3.1, 2.3.3.3, 2.3.3.5, 2.3.3.16 | - | -
citrate hydro-lyase (cis-aconitate-forming) | Citrate <=> H2O, water + cis-Aconitate | chloroplast | 4.2.1.3 | ATIshikawa_2G14040 | -